iZM4_478 (danlab-uw/zmRBA): Methionine Metabolism
Organism: Zymomonas mobilis subsp. mobilis ZM4 = ATCC 31821
10 reactions and 9 genes.

1. Adenosylhomocysteinase (AHCi), EC 3.3.1.1
   S-Adenosyl-L-homocysteine + H2O => Adenosine + L-Homocysteine  (cytoplasm)
   Genes: ZMO0182

2. methionine synthase (METS), EC 2.1.1.13
   5-Methyltetrahydrofolate + L-Homocysteine => H+ + L-Methionine + 5,6,7,8-Tetrahydrofolate  (cytoplasm)
   Genes: ZMO1745 or ZMO1000

3. methionine adenosyltransferase (METAT), EC 2.5.1.6
   ATP + H2O + L-Methionine => S-Adenosyl-L-methionine + Phosphate + Diphosphate  (cytoplasm)
   Genes: ZMO0273

4. methionine oxidation (spontaneous) (METOX1s)
   Hydrogen peroxide + L-Methionine => H2O + L-Methionine Sulfoxide  (cytoplasm)

5. L-methionine-S-oxide reductase (METSOXR1), EC 1.8.4.5
   L-Methionine Sulfoxide + Reduced thioredoxin => H2O + L-Methionine + Oxidized thioredoxin  (cytoplasm)
   Genes: ZMO0998 and ZMO1097

6. methionine oxidation 2 (spontaneous) (METOX2s)
   Hydrogen peroxide + L-Methionine => H2O + L-methionine-R-sulfoxide  (cytoplasm)

7. homoserine O-acetyltransferase (HSERTA), EC 2.3.1.31
   Acetyl-CoA + L-Homoserine => O-Acetyl-L-homoserine + CoA  (cytoplasm)
   Genes: ZMO0225

8. O-Acetyl-L-homoserine succinate-lyase (adding cysteine) (METB1), EC 2.5.1.48
   O-Acetyl-L-homoserine + L-Cysteine => Acetate + L-Cystathionine + H+  (cytoplasm)
   Genes: ZMO0676

9. cystathionine b-lyase (CYSTL), EC 4.4.1.8
   L-Cystathionine + H2O => L-Homocysteine + Ammonium + Pyruvate  (cytoplasm)
   Genes: ZMO0327

10. O-succinylhomoserine lyase (L-cysteine) (SHSL1), EC 2.5.1.48
   L-Cysteine + O-Succinyl-L-homoserine => L-Cystathionine + H+ + Succinate  (cytoplasm)
   Genes: ZMO0676

Genes: ZMO0182, ZMO0327, ZMO0225, ZMO0273, ZMO0676, ZMO1745, ZMO1000, ZMO0998, ZMO1097